EMBL GEMs Cutibacterium granulosum DSM 20700: Transport
Organism: Cutibacterium granulosum DSM 20700
60 reactions and 47 genes.
The model file names no subsystems; reactions are grouped by the subsystem or pathway that their identifiers have in BiGG, VMH, KEGG or MetaCyc, so a group may be only a fragment of its pathway.

1. 3  AMP transport inout via proton symport
   3'-AMP [extracellular space] + H+ [extracellular space] <=> H+ [cytosol] + 3'-AMP [cytosol]

2. 3  CMP transport in via proton symport
   3'-cmp [extracellular space] + H+ [extracellular space] <=> H+ [cytosol] + 3'-cmp [cytosol]

3. Guanosine 3  phsophate transport inout via proton symport
   3'-GMP [extracellular space] + H+ [extracellular space] <=> H+ [cytosol] + 3'-GMP [cytosol]

4. 3  UMP transport in via proton symport
   3'-UMP [extracellular space] + H+ [extracellular space] <=> H+ [cytosol] + 3'-UMP [cytosol]

5. N-Acetyl-D-glucosamine transport via PEP:Pyr PTS
   Phosphoenolpyruvate [cytosol] + N-Acetyl-D-glucosamine [extracellular space] => N-Acetyl-D-glucosamine 6-phosphate [cytosol] + Pyruvate [cytosol]
   Genes: TPCG7_RS02565 [WP_021104481_1] or (TPCG7_RS00445 [WP_021103750_1] and WP_021104484.1 and WP_036977571.1)

6. Agmatine/putrescine antiporter (periplasm)
   Putrescine [cytosol] + Agmatine [periplasm] <=> Agmatine [cytosol] + Putrescine [periplasm]
   Genes: WP_021103908.1

7. L-arabinose transport via ABC system, EC 3.6.3.17
   ATP [cytosol] + H2O [cytosol] + L-Arabinose [extracellular space] => ADP [cytosol] + L-Arabinose [cytosol] + H+ [cytosol] + Phosphate [cytosol]
   Genes: WP_021103032.1 and WP_021104603.1 and WP_051167129.1

8. L-arabinose transport via proton symport
   L-Arabinose [extracellular space] + H+ [extracellular space] <=> L-Arabinose [cytosol] + H+ [cytosol]

9. L asparagine reversible transport via proton symport
   L-Asparagine [extracellular space] + H+ [extracellular space] <=> L-Asparagine [cytosol] + H+ [cytosol]
   Genes: WP_021104136.1

10. Beta Alanine transport in via proton symport
   Beta-Alanine [extracellular space] + H+ [extracellular space] => Beta-Alanine [cytosol] + H+ [cytosol]
   Genes: WP_081672447.1

11. Cadmium transport out via ABC system, EC 3.6.3.46
   ATP [cytosol] + Cadmium [cytosol] + H2O [cytosol] => ADP [cytosol] + H+ [cytosol] + Phosphate [cytosol] + Cadmium [extracellular space]
   Genes: WP_021104572.1

12. Citrate transport in via Ni complex
   Citrate [extracellular space] + H+ [extracellular space] + Nickel [extracellular space] => Citrate [cytosol] + H+ [cytosol] + Nickel [cytosol]

13. Cytosine transport in via proton symport
   Cytosine [extracellular space] + H+ [extracellular space] => Cytosine [cytosol] + H+ [cytosol]
   Genes: WP_021104528.1

14. D-alanine transport via proton symport
   D-Alanine [extracellular space] + H+ [extracellular space] <=> D-Alanine [cytosol] + H+ [cytosol]
   Genes: WP_081672451.1

15. Dipeptide transport via ABC system  cgly
   ATP [cytosol] + H2O [cytosol] + Cys-Gly [extracellular space] => ADP [cytosol] + Cys-Gly [cytosol] + H+ [cytosol] + Phosphate [cytosol]

16. D-serine transport via proton symport
   H+ [extracellular space] + D-Serine [extracellular space] <=> H+ [cytosol] + D-Serine [cytosol]
   Genes: WP_081672451.1

17. Iron (II) transport via ABC system
   ATP [cytosol] + H2O [cytosol] + Fe2+ [extracellular space] => ADP [cytosol] + Fe2+ [cytosol] + H+ [cytosol] + Phosphate [cytosol]
   Genes: WP_021104446.1 or WP_051167189.1 or WP_081672538.1

18. Iron (III) transport via ABC system, EC 3.6.3.30
   ATP [cytosol] + H2O [cytosol] + Fe3+ [extracellular space] => ADP [cytosol] + Fe3+ [cytosol] + H+ [cytosol] + Phosphate [cytosol]
   Genes: WP_051167189.1 or (TPCG7_RS06725 [WP_021104247_1] and WP_021104765.1 and WP_036978288.1) or (TPCG7_RS06725 [WP_021104247_1] and WP_036977915.1 and WP_036978288.1)

19. Folate transport via proton simport
   H+ [extracellular space] + Folate [extracellular space] <=> H+ [cytosol] + Folate [cytosol]

20. D-fructose transport via PEP:Pyr PTS
   Phosphoenolpyruvate [cytosol] + D-Fructose [extracellular space] => D-Fructose 1-phosphate [cytosol] + Pyruvate [cytosol]

21. D-galactose transport via ABC system, EC 3.6.3.17
   ATP [cytosol] + H2O [cytosol] + D-Galactose [extracellular space] => ADP [cytosol] + D-Galactose [cytosol] + H+ [cytosol] + Phosphate [cytosol]

22. Galactitol transport via PEP:Pyr PTS
   Phosphoenolpyruvate [cytosol] + Galactitol [extracellular space] => Galactitol 1-phosphate [cytosol] + Pyruvate [cytosol]

23. D-glucosamine transport via PEP:Pyr PTS
   Phosphoenolpyruvate [cytosol] + D-Glucosamine [extracellular space] => D-Glucosamine 6-phosphate [cytosol] + Pyruvate [cytosol]
   Genes: TPCG7_RS00445 [WP_021103750_1] and WP_021104484.1 and WP_036977571.1

24. D-glucose transport via PEP:Pyr PTS
   Phosphoenolpyruvate [cytosol] + D-Glucose [extracellular space] => D-Glucose 6-phosphate [cytosol] + Pyruvate [cytosol]
   Genes: (WP_021104480.1 and WP_021104484.1) or (TPCG7_RS00445 [WP_021103750_1] and WP_021104484.1 and WP_036977571.1) or (WP_021104480.1 and TPCG7_RS02560 [WP_021104482_1] and WP_021104484.1)

25. L-glutamine transport via ABC system, EC 3.6.3.21
   ATP [cytosol] + H2O [cytosol] + L-Glutamine [extracellular space] => ADP [cytosol] + L-Glutamine [cytosol] + H+ [cytosol] + Phosphate [cytosol]

26. Glycine betaine transport via ABC system
   ATP [cytosol] + H2O [cytosol] + Glycine betaine [extracellular space] => ADP [cytosol] + Glycine betaine [cytosol] + H+ [cytosol] + Phosphate [cytosol]
   Genes: WP_016665718.1 and WP_021104668.1 and WP_036978512.1

27. Glycine betaine transport via proton symport, reversible
   Glycine betaine [extracellular space] + H+ [extracellular space] <=> Glycine betaine [cytosol] + H+ [cytosol]

28. Glycerol transport via uniport (facilitated diffusion)
   Glycerol [extracellular space] => Glycerol [cytosol]
   Genes: TPCG7_RS09145 [WP_021103623_1]

29. Hexadecanoate transport via proton symport
   H+ [periplasm] + Hexadecanoate (n-C16:0) [periplasm] => H+ [cytosol] + Hexadecanoate (n-C16:0) [cytosol]
   Genes: WP_081672445.1

30. Mercury transport
   Hg2+ [extracellular space] <=> Hg2+ [cytosol]

31. L histidine reversible transport via proton symport
   H+ [extracellular space] + L-Histidine [extracellular space] <=> H+ [cytosol] + L-Histidine [cytosol]
   Genes: WP_021103908.1

32. L isoleucine reversible transport via proton symport
   H+ [extracellular space] + L-Isoleucine [extracellular space] <=> H+ [cytosol] + L-Isoleucine [cytosol]
   Genes: WP_021103918.1

33. Inositol transport in via proton symport
   H+ [extracellular space] + Myo-Inositol [extracellular space] <=> H+ [cytosol] + Myo-Inositol [cytosol]
   Genes: WP_021104792.1

34. L leucine reversible transport via proton symport
   H+ [extracellular space] + L-Leucine [extracellular space] <=> H+ [cytosol] + L-Leucine [cytosol]
   Genes: WP_021103918.1

35. Malate transport via diffusion (periplasm to cytosol)
   H+ [periplasm] + L-Malate [periplasm] <=> H+ [cytosol] + L-Malate [cytosol]

36. L-methionine transport via ABC system
   ATP [cytosol] + H2O [cytosol] + L-Methionine [extracellular space] => ADP [cytosol] + H+ [cytosol] + L-Methionine [cytosol] + Phosphate [cytosol]
   Genes: WP_021103493.1 and WP_021104258.1 and WP_021104260.1

37. Magnesium transport in/out via permease (no H+)
   Magnesium [extracellular space] => Magnesium [cytosol]
   Genes: TPCG7_RS01865 [WP_021104821_1]

38. Manganese transport via ABC system, EC 3.6.3.35
   ATP [cytosol] + H2O [cytosol] + Mn2+ [extracellular space] => ADP [cytosol] + H+ [cytosol] + Mn2+ [cytosol] + Phosphate [cytosol]
   Genes: WP_036957690.1

39. Sodium proton antiporter (H:NA is 2)
   Sodium [cytosol] + 2 H+ [extracellular space] => 2 H+ [cytosol] + Sodium [extracellular space]
   Genes: WP_021104233.1 or WP_036977643.1

40. Pdima translocase
   Phthiocerol dimycocerosate A (Mtb) [cytosol] => Phthiocerol dimycocerosate A (Mtb) [extracellular space]

41. L phenylalanine reversible transport via proton symport
   H+ [extracellular space] + L-Phenylalanine [extracellular space] <=> H+ [cytosol] + L-Phenylalanine [cytosol]
   Genes: WP_021103908.1

42. Phosphate transport via ABC system, EC 3.6.3.27
   ATP [cytosol] + H2O [cytosol] + Phosphate [extracellular space] => ADP [cytosol] + H+ [cytosol] + 2 Phosphate [cytosol]
   Genes: pstB [WP_021104101_1]

43. Phosphate transport in/out via three Na+ symporter
   3 Sodium [extracellular space] + Phosphate [extracellular space] => 3 Sodium [cytosol] + Phosphate [cytosol]

44. L-proline transport via ABC system
   ATP [cytosol] + H2O [cytosol] + L-Proline [extracellular space] => ADP [cytosol] + H+ [cytosol] + Phosphate [cytosol] + L-Proline [cytosol]
   Genes: WP_016665718.1 and WP_021104668.1 and WP_036978512.1

45. L serine reversible transport via proton symport
   H+ [extracellular space] + L-Serine [extracellular space] <=> H+ [cytosol] + L-Serine [cytosol]
   Genes: WP_081672451.1

46. Sulfur diffusion
   Sulfur [extracellular space] <=> Sulfur [cytosol]
   Genes: none (spontaneous)

47. Succinate efflux via proton symport
   H+ [cytosol] + Succinate [cytosol] => H+ [extracellular space] + Succinate [extracellular space]
   Genes: WP_021104595.1

48. Thymine transport inout via proton symport
   H+ [extracellular space] + Thymine [extracellular space] <=> H+ [cytosol] + Thymine [cytosol]

49. L threonine reversible transport via proton symport
   H+ [extracellular space] + L-Threonine [extracellular space] <=> H+ [cytosol] + L-Threonine [cytosol]
   Genes: WP_021103826.1

50. L tryptophan reversible transport via proton symport
   H+ [extracellular space] + L-Tryptophan [extracellular space] <=> H+ [cytosol] + L-Tryptophan [cytosol]
   Genes: WP_021103908.1

51. L tyrosine reversible transport via proton symport
   H+ [extracellular space] + L-Tyrosine [extracellular space] <=> H+ [cytosol] + L-Tyrosine [cytosol]
   Genes: WP_021103908.1

52. Uracil transport in via proton symport
   H+ [extracellular space] + Uracil [extracellular space] => H+ [cytosol] + Uracil [cytosol]
   Genes: WP_021104528.1 or WP_021104822.1

53. L valine reversible transport via proton symport
   H+ [extracellular space] + L-Valine [extracellular space] <=> H+ [cytosol] + L-Valine [cytosol]
   Genes: WP_021103918.1

54. Zinc transport via ABC system, EC 3.6.3.5
   ATP [cytosol] + H2O [cytosol] + Zinc [extracellular space] => ADP [cytosol] + H+ [cytosol] + Phosphate [cytosol] + Zinc [cytosol]
   Genes: WP_036957690.1

55. Cobalt transport via ABC system
   ATP [cytosol] + H2O [cytosol] + Co2+ [extracellular space] => ADP [cytosol] + Co2+ [cytosol] + H+ [cytosol] + Phosphate [cytosol]
   Genes: TPCG7_RS01620 [WP_021104770_1] and cbiQ [WP_021104771_1] and TPCG7_RS01630 [WP_036903845_1]

56. Cobalt (Co+2) transport via diffusion (extracellular to cytoplasm)
   Co2+ [cytosol] <=> Co2+ [extracellular space]
   Genes: TPCG7_RS01865 [WP_021104821_1]

57. Copper transport via ABC system, EC 3.6.3.4
   ATP [cytosol] + H2O [cytosol] + Cu2+ [extracellular space] => ADP [cytosol] + Cu2+ [cytosol] + H+ [cytosol] + Phosphate [cytosol]
   Genes: WP_036977499.1

58. Copper export via ATPase, EC 3.6.3.4
   ATP [cytosol] + Cu2+ [cytosol] + H2O [cytosol] => ADP [cytosol] + H+ [cytosol] + Phosphate [cytosol] + Cu2+ [extracellular space]
   Genes: WP_036977499.1

59. Potassium ABC transporter, EC 3.6.3.12
   ATP [cytosol] + H2O [cytosol] + Potassium [extracellular space] => ADP [cytosol] + H+ [cytosol] + Potassium [cytosol] + Phosphate [cytosol]
   Genes: WP_021103730.1 and WP_021103731.1 and WP_036957214.1

60. NAKtr
   Potassium [cytosol] + Sodium [extracellular space] => Sodium [cytosol] + Potassium [extracellular space]

Genes: TPCG7_RS02565, TPCG7_RS00445, WP_021104484.1, WP_036977571.1, WP_021103908.1, WP_021103032.1, WP_021104603.1, WP_051167129.1, WP_021104136.1, WP_081672447.1, WP_021104572.1, TPCG7_RS01620, cbiQ, TPCG7_RS01630, TPCG7_RS01865, WP_021104528.1, WP_036977499.1, WP_081672451.1, WP_021104446.1, WP_051167189.1, WP_081672538.1, TPCG7_RS06725, WP_021104765.1, WP_036978288.1, WP_036977915.1, WP_021104480.1, TPCG7_RS02560, WP_016665718.1, WP_021104668.1, WP_036978512.1, TPCG7_RS09145, WP_081672445.1, WP_021103918.1, WP_021104792.1, WP_021103730.1, WP_021103731.1, WP_036957214.1, WP_021103493.1, WP_021104258.1, WP_021104260.1, WP_036957690.1, WP_021104233.1, WP_036977643.1, pstB, WP_021104595.1, WP_021103826.1, WP_021104822.1